Nicotinate and nicotinamide metabolism in Lactobacillus gigeriorum DSM 23908 = CRBIP 24.85
Subsystem of Lactobacillus gigeriorum DSM 23908 = CRBIP 24.85 (Tjmoutinho/Lactobacillus), a genome-scale metabolic model of Lactobacillus gigeriorum DSM 23908 = CRBIP 24.85. It holds 11 reactions and 8 genes.
The model file names no subsystems; reactions are grouped by the subsystem or pathway that their identifiers have in BiGG, VMH, KEGG or MetaCyc, so a group may be only a fragment of its pathway.

- ATP + NAD <-> NADP + ADP + H+ in the cytosol. ATP:NAD+ 2'-phosphotransferase (EC 2.7.1.23), encoded by 1423751_._3_._peg_._173.
- H2O + Nicotinate ribonucleotide -> Phosphate + Nicotinate D-ribonucleoside in the cytosol. Nicotinate D-ribonucleotide phosphohydrolase (EC 3.1.3.5), encoded by 1423751_._3_._peg_._1435.
- Phosphate + Nicotinate D-ribonucleoside <-> H+ + Niacin + Ribose 1-phosphate in the cytosol. Nicotinate D-ribonucleoside:orthophosphate ribosyltransferase (EC 2.4.2.1), encoded by 1423751_._3_._peg_._908.
- PPi + Nicotinate ribonucleotide <-> PRPP + Niacin in the cytosol. Nicotinate D-ribonucleotide:diphosphate phosphoribosyltransferase (EC 2.4.2.11), encoded by 1423751_._3_._peg_._774.
- H+ + PRPP + Quinolinate -> CO2 + PPi + Nicotinate ribonucleotide in the cytosol. Nicotinate-nucleotide:pyrophosphate phosphoribosyltransferase (carboxylating) (EC 2.4.2.19), encoded by 1423751_._3_._peg_._1090.
- ATP + Nicotinate ribonucleotide <-> PPi + Deamido-NAD in the cytosol. ATP:nicotinamide-nucleotide adenylyltransferase (EC 2.7.7.1, 2.7.7.18), encoded by 1423751_._3_._peg_._1562 or 1423751_._3_._peg_._1562.
- ATP + NH3 + Deamido-NAD -> NAD + PPi + AMP + 2 H+ in the cytosol. deamido-NAD+:ammonia ligase (AMP-forming) (EC 6.3.1.5, 6.3.5.1), encoded by 1423751_._3_._peg_._775.
- Phosphate + N-Ribosylnicotinamide <-> H+ + Nicotinamide + Ribose 1-phosphate in the cytosol. N-Ribosylnicotinamide:orthophosphate ribosyltransferase (EC 2.4.2.1), encoded by 1423751_._3_._peg_._908.
- H2O + Nicotinamide ribonucleotide -> Phosphate + N-Ribosylnicotinamide in the cytosol. Nicotinamide ribonucleotide phosphohydrolase (EC 3.1.3.5), encoded by 1423751_._3_._peg_._1435.
- ATP + N-Ribosylnicotinamide <-> ADP + H+ + Nicotinamide ribonucleotide in the cytosol. ATP:N-ribosylnicotinamide 5'-phosphotransferase (EC 2.7.1.22), encoded by 1423751_._3_._peg_._220.
- ATP + Nicotinamide ribonucleotide <-> NAD + PPi in the cytosol. ATP:nicotinamide-nucleotide adenylyltransferase (EC 2.7.7.1, 2.7.7.18), encoded by 1423751_._3_._peg_._1562.

Genes: 1423751_._3_._peg_._1435, 1423751_._3_._peg_._1090, 1423751_._3_._peg_._1562, 1423751_._3_._peg_._908, 1423751_._3_._peg_._774, 1423751_._3_._peg_._220, 1423751_._3_._peg_._173, 1423751_._3_._peg_._775